# Glyoxylate and dicarboxylate metabolism - Staphylococcus aureus subsp. aureus T0131 (MRSA)
KEGG pathway sut00630
Organism: Staphylococcus aureus subsp. aureus T0131 (MRSA) (Prokaryotes > Bacteria > Bacilli > Staphylococcus)
The steps and any description are KEGG's general ones. This genome's genes are matched to them by orthology.
Class: Metabolism > Carbohydrate metabolism

[Reactions]
  Acetyl-CoA => Acetoacetyl-CoA. 2 Acetyl-CoA <=> CoA + Acetoacetyl-CoA (R00238, EC 2.3.1.9). Catalysed by acetyl-CoA C-acetyltransferase: SAT0131_00361, SAT0131_00636.
  2-Phosphoglycolate => Glycolate. 2-Phosphoglycolate + H2O <=> Glycolate + Orthophosphate (R01334, EC 3.1.3.18). Catalysed by phosphoglycolate phosphatase: SAT0131_00609, SAT0131_00633.
  Hydrogen peroxide => Oxygen. 2 Hydrogen peroxide <=> Oxygen + 2 H2O (R00009, EC 1.11.1.6). Catalysed by catalase: SAT0131_01405.
  Glycine => L-Serine. 5,10-Methylenetetrahydrofolate + Glycine + H2O <=> Tetrahydrofolate + L-Serine (R00945, EC 2.1.2.1). Catalysed by glycine hydroxymethyltransferase: SAT0131_02275.
  Hydroxypyruvate => D-Glycerate. D-Glycerate + NAD+ <=> Hydroxypyruvate + NADH + H+ (R01388, EC 1.1.1.26). Catalysed by glyoxylate reductase: SAT0131_00960.
  Glycine => Ammonia. Glycine + Tetrahydrofolate + NAD+ <=> 5,10-Methylenetetrahydrofolate + Ammonia + CO2 + NADH + H+ (R01221, EC 1.4.1.27). Catalysed by glycine cleavage system P protein (glycine dehydrogenase) subunit 1: SAT0131_01629; glycine cleavage system P protein (glycine dehydrogenase) subunit 2: SAT0131_01628; dihydrolipoyl dehydrogenase: SAT0131_01134, SAT0131_01612; glycine cleavage system T protein (aminomethyltransferase): SAT0131_01630; glycine cleavage system H protein: SAT0131_00907.
  Acetyl-CoA + Oxaloacetate <=> Citrate. Citrate + CoA <=> Acetyl-CoA + H2O + Oxaloacetate (R00351, EC 2.3.3.1, 2.3.3.5). Catalysed by citrate synthase: SAT0131_01797.
  Citrate <=> cis-Aconitate. Citrate <=> cis-Aconitate + H2O (R01325, EC 4.2.1.3). Catalysed by aconitate hydratase: SAT0131_01421.
  cis-Aconitate <=> Isocitrate. Isocitrate <=> cis-Aconitate + H2O (R01900, EC 4.2.1.3). Catalysed by aconitate hydratase: SAT0131_01421.
  Formate <=> CO2. Formate + NAD+ <=> H+ + CO2 + NADH (R00519, EC 1.17.1.9). Catalysed by formate dehydrogenase: SAT0131_00168; formate dehydrogenase major subunit: SAT0131_02488.
  Glycolate <=> Glyoxylate. Glycolate + NAD+ <=> Glyoxylate + NADH + H+ (R00717, EC 1.1.1.26). Catalysed by glyoxylate reductase: SAT0131_00960.
  L-Glutamate => L-Glutamine. ATP + L-Glutamate + Ammonia <=> ADP + Orthophosphate + L-Glutamine (R00253, EC 6.3.1.2). Catalysed by glutamine synthetase: SAT0131_01366.
  D-Glycerate => 2-Phospho-D-glycerate. D-Glycerate + ATP <=> 2-Phospho-D-glycerate + ADP (R08572, EC 2.7.1.165). Catalysed by glycerate 2-kinase: SAT0131_00814, SAT0131_02627.
  Acetate => Acetyl-CoA. ATP + Acetate + CoA <=> AMP + Diphosphate + Acetyl-CoA (R00235, EC 6.2.1.1). Catalysed by acetyl-CoA synthetase: SAT0131_01837, SAT0131_02842.

[Compounds on the reference map, across all species]
Oxygen; CO2; Ammonia; Pyruvate; Acetyl-CoA; L-Glutamate; 2-Oxoglutarate; Hydrogen peroxide; Oxaloacetate; Glycine; Succinate; Glyoxylate; Formate; L-Glutamine; L-Serine; Succinyl-CoA; Propanoyl-CoA; Butanoyl-CoA; (S)-Malate; Citrate; Glycolate; Hydroxypyruvate; 3-Phospho-D-glycerate; Oxalate; D-Glycerate; Glycolaldehyde; Isocitrate; Oxalyl-CoA; Acetoacetyl-CoA; cis-Aconitate; meso-Tartaric acid; 2-Phospho-D-glycerate; (S)-Methylmalonyl-CoA; Formyl-CoA; Crotonoyl-CoA; Pentanoyl-CoA; (R,R)-Tartaric acid; Dihydroxyfumarate; 2-Phosphoglycolate; 4-Hydroxy-2-oxoglutarate; 2-Hydroxy-3-oxopropanoate; D-Ribulose 1,5-bisphosphate; (R)-Methylmalonyl-CoA; Ethylene glycol; Mesaconate; 3-Ethylmalate; 3-Oxalomalate; 3-Propylmalate; Formyl phosphate; 2-Hydroxy-3-oxoadipate; 2-Hydroxy-3-oxosuccinate; trans-2,3-Epoxysuccinate; (R)-3-Hydroxybutanoyl-CoA; L-threo-3-Methylaspartate; L-Malyl-CoA; L-erythro-3-Methylmalyl-CoA; 2-Methylfumaryl-CoA; N-Formylderivatives; (2S)-Ethylmalonyl-CoA; (2S)-Methylsuccinyl-CoA; (2R)-Ethylmalonyl-CoA

[Modules complete in this genome]
  Glycine cleavage system (M00621)
